One subsystem of blankName (JBiaggi/GECKO), a genome-scale metabolic model of Yarrowia lipolytica CLIB122: 41 reactions and 27 genes.

1. DGPP phosphatase
   H2O [vacuolar membrane] + 1,2-diacylglycerol 3-diphosphate [vacuolar membrane] + 0.00230084 prot_Q6CEM4 [cytoplasm] => phosphate [vacuolar membrane] + phosphatidate [vacuolar membrane] + H+_p+1 [vacuolar membrane]
   Genes: YALI0B14531g

2. diacylglycerol pyrophosphate phosphatase
   H2O [vacuolar membrane] + phosphatidate [vacuolar membrane] + 0.00230084 prot_Q6CEM4 [cytoplasm] => phosphate [vacuolar membrane] + diglyceride [vacuolar membrane]
   Genes: YALI0B14531g

3. DAG lipase, mitochondrion
   diglyceride [mitochondrion] + H2O [mitochondrion] + 0.000661608 prot_Q6C3X3 [cytoplasm] => 1-monoglyceride [mitochondrion] + fatty acid [mitochondrion] + H+_p+1 [mitochondrion]
   Genes: YALI0E31515g

4. diacylglycerol pyrophosphate phosphatase
   H2O [endoplasmic reticulum membrane] + phosphatidate [endoplasmic reticulum membrane] + 0.0622622 prot_Q6C7L9 [cytoplasm] => phosphate [endoplasmic reticulum membrane] + diglyceride [endoplasmic reticulum membrane]
   Genes: YALI0D27016g

5. PC diacylglycerol acyltransferase
   phosphatidylcholine [endoplasmic reticulum membrane] + diglyceride [endoplasmic reticulum membrane] + 5823.15 prot_Q6C5M4 [cytoplasm] => triglyceride [endoplasmic reticulum membrane] + 1-acylglycerophosphocholine [endoplasmic reticulum membrane]
   Genes: YALI0E16797g Closed in the default model.

6. PC diacylglycerol acyltransferase (reversible)
   triglyceride [endoplasmic reticulum membrane] + 1-acylglycerophosphocholine [endoplasmic reticulum membrane] + 5823.15 prot_Q6C5M4 [cytoplasm] => phosphatidylcholine [endoplasmic reticulum membrane] + diglyceride [endoplasmic reticulum membrane]
   Genes: YALI0E16797g Closed in the default model.

7. diacylglycerol acyltransferase
   diglyceride [endoplasmic reticulum membrane] + acyl-CoA [endoplasmic reticulum membrane] + 17.4484 prot_Q6C3R2 [cytoplasm] => triglyceride [endoplasmic reticulum membrane] + CoA [endoplasmic reticulum membrane]
   Genes: YALI0E32769g Closed in the default model.

8. diacylglycerol acyltransferase
   diglyceride [endoplasmic reticulum membrane] + acyl-CoA [endoplasmic reticulum membrane] + 0.00345669 prot_Q6C9V5 [cytoplasm] => triglyceride [endoplasmic reticulum membrane] + CoA [endoplasmic reticulum membrane]
   Genes: YALI0D07986g Closed in the default model.

9. diacylglycerol pyrophosphate phosphatase
   H2O [Golgi membrane] + phosphatidate [Golgi membrane] + 0.00230084 prot_Q6CEM4 [cytoplasm] => phosphate [Golgi membrane] + diglyceride [Golgi membrane]
   Genes: YALI0B14531g

10. glycerol-3-phosphate/dihydroxyacetone phosphate acyltransferase
   acyl-CoA [lipid particle] + glycerol 3-phosphate [lipid particle] + 10.9063 prot_Q6CDI7 [cytoplasm] => CoA [lipid particle] + 1-acyl-sn-glycerol 3-phosphate [lipid particle]
   Genes: YALI0C00209g

11. extracellular tributyrin hydrolysis
   tributyrin [extracellular] + H2O [extracellular] + 0.136991 prot_Q6C3H5 [cytoplasm] + 0.103758 prot_Q6C7Y1 [cytoplasm] => butyrate [extracellular] + dibutyrin [extracellular]
   Genes: YALI0E34793g and YALI0D24431g

12. extracellular dibutyrin hydrolysis
   dibutyrin [extracellular] + H2O [extracellular] + 2.99037 prot_F2Z685 [cytoplasm] => butyrate [extracellular] + monobutyrate [extracellular]
   Genes: YALI0A20350g

13. extracellular monobutyrate hydrolysis
   monobutyrate [extracellular] + H2O [extracellular] + 0.000652945 prot_F2Z685 [cytoplasm] => glycerol [extracellular] + butyrate [extracellular]
   Genes: YALI0A20350g

14. triacylglycerol lipase
   H2O [lipid particle] + triglyceride [lipid particle] + 0.00134603 prot_Q6C8R8 [cytoplasm] => H+_p+1 [lipid particle] + fatty acid [lipid particle] + diglyceride [lipid particle]
   Genes: YALI0D17534g

15. DAG lipase, lipid particle
   H2O [lipid particle] + diglyceride [lipid particle] + 0.00166605 prot_Q6C8W4 [cytoplasm] => H+_p+1 [lipid particle] + fatty acid [lipid particle] + 1-monoglyceride [lipid particle]
   Genes: YALI0D16379g

16. MAG lipase
   H2O [lipid particle] + 1-monoglyceride [lipid particle] + 3.69392 prot_Q6CBY1 [cytoplasm] => H+_p+1 [lipid particle] + glycerol [lipid particle] + fatty acid [lipid particle]
   Genes: YALI0C14520g

17. diacylglycerol acyltransferase
   diglyceride [lipid particle] + acyl-CoA [lipid particle] + 17.4484 prot_Q6C3R2 [cytoplasm] => triglyceride [lipid particle] + CoA [lipid particle]
   Genes: YALI0E32769g Closed in the default model.

18. triacylglycerol lipase
   H2O [lipid particle] + triglyceride [lipid particle] + 0.00161707 prot_Q6C282 [cytoplasm] => H+_p+1 [lipid particle] + fatty acid [lipid particle] + diglyceride [lipid particle]
   Genes: YALI0F10010g

19. diacylglycerol acyltransferase
   diglyceride [lipid particle] + acyl-CoA [lipid particle] + 0.00345669 prot_Q6C9V5 [cytoplasm] => triglyceride [lipid particle] + CoA [lipid particle]
   Genes: YALI0D07986g Closed in the default model.

20. alcohol dehydrogenase (glycerol, NADP)
   H+_p+1 + D-glyceraldehyde + NADPH + 2.71568 prot_Q6CGV3 => glycerol + NADP(+)  (cytoplasm)
   Genes: YALI0A15906g

21. glycerol dehydrogenase (NADP-dependent)
   glycerol + NADP(+) + 3.98346 prot_Q6CGV3 => H+_p+1 + NADPH + glycerone  (cytoplasm)
   Genes: YALI0A15906g Closed in the default model.

22. alcohol dehydrogenase (glycerol, NADP)
   H+_p+1 + D-glyceraldehyde + NADPH + 0.247413 prot_Q6C9X2 => glycerol + NADP(+)  (cytoplasm)
   Genes: YALI0D07634g

23. glycerol dehydrogenase (NADP-dependent)
   glycerol + NADP(+) + 0.229543 prot_Q6CFG7 => H+_p+1 + NADPH + glycerone  (cytoplasm)
   Genes: YALI0B07117g Closed in the default model.

24. alcohol dehydrogenase (glycerol, NADP)
   H+_p+1 + D-glyceraldehyde + NADPH + 0.26546 prot_Q6CFG7 => glycerol + NADP(+)  (cytoplasm)
   Genes: YALI0B07117g

25. glycerol dehydrogenase (NADP-dependent)
   glycerol + NADP(+) + 1.03707 prot_Q6CDR7 => H+_p+1 + NADPH + glycerone  (cytoplasm)
   Genes: YALI0B21780g Closed in the default model.

26. alcohol dehydrogenase (glycerol, NADP)
   H+_p+1 + D-glyceraldehyde + NADPH + 1.37583 prot_Q6CDR7 => glycerol + NADP(+)  (cytoplasm)
   Genes: YALI0B21780g

27. glycerol dehydrogenase (NADP-dependent)
   glycerol + NADP(+) + 0.0196516 prot_Q6CCI5 => H+_p+1 + NADPH + glycerone  (cytoplasm)
   Genes: YALI0C09119g Closed in the default model.

28. alcohol dehydrogenase (glycerol, NADP)
   H+_p+1 + D-glyceraldehyde + NADPH + 0.0230147 prot_Q6CCI5 => glycerol + NADP(+)  (cytoplasm)
   Genes: YALI0C09119g

29. glycerol dehydrogenase (NADP-dependent)
   glycerol + NADP(+) + 0.972356 prot_Q6CC16 => H+_p+1 + NADPH + glycerone  (cytoplasm)
   Genes: YALI0C13508g Closed in the default model.

30. alcohol dehydrogenase (glycerol, NADP)
   H+_p+1 + D-glyceraldehyde + NADPH + 1.42223 prot_Q6CC16 => glycerol + NADP(+)  (cytoplasm)
   Genes: YALI0C13508g

31. glycerol dehydrogenase (NADP-dependent)
   glycerol + NADP(+) + 2.39269 prot_Q6CAC3 => H+_p+1 + NADPH + glycerone  (cytoplasm)
   Genes: YALI0D04092g Closed in the default model.

32. alcohol dehydrogenase (glycerol, NADP)
   H+_p+1 + D-glyceraldehyde + NADPH + 2.2034 prot_Q6CAC3 => glycerol + NADP(+)  (cytoplasm)
   Genes: YALI0D04092g

33. glycerol dehydrogenase (NADP-dependent)
   glycerol + NADP(+) + 2.05419 prot_Q6C5G1 => H+_p+1 + NADPH + glycerone  (cytoplasm)
   Genes: YALI0E18348g Closed in the default model.

34. alcohol dehydrogenase (glycerol, NADP)
   H+_p+1 + D-glyceraldehyde + NADPH + 1.75611 prot_Q6C5G1 => glycerol + NADP(+)  (cytoplasm)
   Genes: YALI0E18348g

35. glycerol dehydrogenase (NADP-dependent)
   glycerol + NADP(+) + 0.116426 prot_Q6C2L0 => H+_p+1 + NADPH + glycerone  (cytoplasm)
   Genes: YALI0F06974g Closed in the default model.

36. alcohol dehydrogenase (glycerol, NADP)
   H+_p+1 + D-glyceraldehyde + NADPH + 0.118845 prot_Q6C2L0 => glycerol + NADP(+)  (cytoplasm)
   Genes: YALI0F06974g

37. glycerol dehydrogenase (NADP-dependent)
   glycerol + NADP(+) + 6.545 prot_Q6C177 => H+_p+1 + NADPH + glycerone  (cytoplasm)
   Genes: YALI0F18590g Closed in the default model.

38. alcohol dehydrogenase (glycerol, NADP)
   H+_p+1 + D-glyceraldehyde + NADPH + 3.99142 prot_Q6C177 => glycerol + NADP(+)  (cytoplasm)
   Genes: YALI0F18590g

39. glycerol kinase
   ATP + glycerol + 0.00909431 prot_Q6C3E1 => H+_p+1 + ADP + glycerol 3-phosphate  (cytoplasm)
   Genes: YALI0F00484g

40. dihydroxyacetone kinase
   ATP + glycerone + 7.64262 prot_Q6C2B3 => H+_p+1 + ADP + dihydroxyacetone phosphate  (cytoplasm)
   Genes: YALI0F09273g

41. dihydroxyacetone kinase
   ATP + glycerone + 0.389594 prot_Q6C564 => H+_p+1 + ADP + dihydroxyacetone phosphate  (cytoplasm)
   Genes: YALI0E20691g

Subsystem: Glycerolipid metabolism